AGORA2 Lachnoanaerobaculum saburreum DSM 3986: Heme synthesis
Organism: Lachnoanaerobaculum saburreum DSM 3986
5 reactions and 5 genes.
Reactions are grouped by the subsystem they have in other AGORA2 strains.

1. Coproporphyrinogen Oxidase (O2 Required), EC 1.3.3.3
   Coproporphyrinogen III + 2 H+ + O2 -> 2 CO2 + 2 H2O + Protoporphyrinogen IX  (cytoplasm)
   Genes: HMPREF0381_RS01570

2. glutamate-1-semialdehyde aminotransferase, EC 5.4.3.8
   L-Glutamate 1-semialdehyde <-> 5-Amino-4-oxopentanoate  (cytoplasm)
   Genes: HMPREF0381_RS01365

3. Porphobilinogen Synthase, EC 4.2.1.24
   2 5-Amino-4-oxopentanoate -> 2 H2O + H+ + Porphobilinogen  (cytoplasm)
   Genes: HMPREF0381_RS01345

4. Hydroxymethylbilane Synthase, EC 2.5.1.61, 4.3.1.8
   H2O + 4 Porphobilinogen -> Hydroxymethylbilane + 4 Ammonium  (cytoplasm)
   Genes: HMPREF0381_RS01355

5. Uroporphyrinogen-Iii Synthase, EC 4.2.1.75
   Hydroxymethylbilane -> H2O + Uroporphyrinogen III  (cytoplasm)
   Genes: HMPREF0381_RS01360